A KEGG organism pathway
Organism: Acinetobacter baumannii LAC-4 (Prokaryotes > Bacteria > other Gammaproteobacteria > Acinetobacter)
Genes are placed on KEGG's reference pathway by orthology. The organism may not use every step.

Reactions:
* UDP-N-acetyl-alpha-D-glucosamine => UDP-N-acetyl-3-(1-carboxyvinyl)-D-glucosamine. Phosphoenolpyruvate + UDP-N-acetyl-alpha-D-glucosamine <=> UDP-N-acetyl-3-(1-carboxyvinyl)-D-glucosamine + Orthophosphate (R00660, EC 2.5.1.7). Catalysed by UDP-N-acetylglucosamine 1-carboxyvinyltransferase: ABLAC_31570.
* UDP-N-acetyl-3-(1-carboxyvinyl)-D-glucosamine => UDP-N-acetylmuramate. UDP-N-acetylmuramate + NAD+ <=> UDP-N-acetyl-3-(1-carboxyvinyl)-D-glucosamine + NADH + H+ (R03191, EC 1.3.1.98). Catalysed by UDP-N-acetylmuramate dehydrogenase: ABLAC_14780.
* UDP-N-acetylmuramate => UDP-N-acetylmuramoyl-L-alanine. ATP + UDP-N-acetylmuramate + L-Alanine <=> ADP + Orthophosphate + UDP-N-acetylmuramoyl-L-alanine (R03193, EC 6.3.2.8). Catalysed by UDP-N-acetylmuramate--alanine ligase: ABLAC_01620.
* UDP-N-acetylmuramoyl-L-alanine => UDP-N-acetylmuramoyl-L-alanyl-D-glutamate. ATP + UDP-N-acetylmuramoyl-L-alanine + D-Glutamate <=> ADP + Orthophosphate + UDP-N-acetylmuramoyl-L-alanyl-D-glutamate (R02783, EC 6.3.2.9). Catalysed by UDP-N-acetylmuramoylalanine--D-glutamate ligase: ABLAC_35350.
* UDP-N-acetylmuramoyl-L-alanyl-gamma-D-glutamyl-L-lysine + D-Alanyl-D-alanine => UDPMurNAc(oyl-L-Ala-D-gamma-Glu-L-Lys-D-Ala-D-Ala). ATP + UDP-N-acetylmuramoyl-L-alanyl-gamma-D-glutamyl-L-lysine + D-Alanyl-D-alanine <=> ADP + Orthophosphate + UDPMurNAc(oyl-L-Ala-D-gamma-Glu-L-Lys-D-Ala-D-Ala) (R04573, EC 6.3.2.10). Catalysed by UDP-N-acetylmuramoyl-tripeptide--D-alanyl-D-alanine ligase: ABLAC_03000.
* UDPMurNAc(oyl-L-Ala-D-gamma-Glu-L-Lys-D-Ala-D-Ala) + di-trans,poly-cis-Undecaprenyl phosphate => MurAc(oyl-L-Ala-D-gamma-Glu-L-Lys-D-Ala-D-Ala)-diphospho-undecaprenol. UDPMurNAc(oyl-L-Ala-D-gamma-Glu-L-Lys-D-Ala-D-Ala) + di-trans,poly-cis-Undecaprenyl phosphate <=> UMP + MurAc(oyl-L-Ala-D-gamma-Glu-L-Lys-D-Ala-D-Ala)-diphospho-undecaprenol (R05629, EC 2.7.8.13). Catalysed by phospho-N-acetylmuramoyl-pentapeptide-transferase: ABLAC_03010.
* MurAc(oyl-L-Ala-D-gamma-Glu-L-Lys-D-Ala-D-Ala)-diphospho-undecaprenol => Undecaprenyl-diphospho-N-acetylmuramoyl-(N-acetylglucosamine)-L-alanyl-gamma-D-glutamyl-L-lysyl-D-alanyl-D-alanine. MurAc(oyl-L-Ala-D-gamma-Glu-L-Lys-D-Ala-D-Ala)-diphospho-undecaprenol + UDP-N-acetyl-alpha-D-glucosamine <=> Undecaprenyl-diphospho-N-acetylmuramoyl-(N-acetylglucosamine)-L-alanyl-gamma-D-glutamyl-L-lysyl-D-alanyl-D-alanine + UDP (R05662, EC 2.4.1.227). Catalysed by UDP-N-acetylglucosamine--N-acetylmuramyl-(pentapeptide) pyrophosphoryl-undecaprenol N-acetylglucosamine transferase: ABLAC_01610.
* UDP-N-acetylmuramoyl-L-alanyl-D-glutamate => UDP-N-acetylmuramoyl-L-alanyl-gamma-D-glutamyl-meso-2,6-diaminopimelate. ATP + UDP-N-acetylmuramoyl-L-alanyl-D-glutamate + meso-2,6-Diaminoheptanedioate <=> ADP + Orthophosphate + UDP-N-acetylmuramoyl-L-alanyl-gamma-D-glutamyl-meso-2,6-diaminopimelate (R02788, EC 6.3.2.13). Catalysed by UDP-N-acetylmuramoyl-L-alanyl-D-glutamate--2,6-diaminopimelate ligase: ABLAC_02990.
* UDP-N-acetylmuramoyl-L-alanyl-gamma-D-glutamyl-meso-2,6-diaminopimelate + D-Alanyl-D-alanine => UDP-N-acetylmuramoyl-L-alanyl-D-glutamyl-6-carboxy-L-lysyl-D-alanyl-D-alanine. ATP + UDP-N-acetylmuramoyl-L-alanyl-gamma-D-glutamyl-meso-2,6-diaminopimelate + D-Alanyl-D-alanine <=> ADP + Orthophosphate + UDP-N-acetylmuramoyl-L-alanyl-D-glutamyl-6-carboxy-L-lysyl-D-alanyl-D-alanine (R04617, EC 6.3.2.10). Catalysed by UDP-N-acetylmuramoyl-tripeptide--D-alanyl-D-alanine ligase: ABLAC_03000.
* UDP-N-acetylmuramoyl-L-alanyl-D-glutamyl-6-carboxy-L-lysyl-D-alanyl-D-alanine + di-trans,poly-cis-Undecaprenyl phosphate => Undecaprenyl-diphospho-N-acetylmuramoyl-L-alanyl-D-glutamyl-meso-2,6-diaminopimeloyl-D-alanyl-D-alanine. UDP-N-acetylmuramoyl-L-alanyl-D-glutamyl-6-carboxy-L-lysyl-D-alanyl-D-alanine + di-trans,poly-cis-Undecaprenyl phosphate <=> UMP + Undecaprenyl-diphospho-N-acetylmuramoyl-L-alanyl-D-glutamyl-meso-2,6-diaminopimeloyl-D-alanyl-D-alanine (R05630, EC 2.7.8.13). Catalysed by phospho-N-acetylmuramoyl-pentapeptide-transferase: ABLAC_03010.
* Undecaprenyl-diphospho-N-acetylmuramoyl-L-alanyl-D-glutamyl-meso-2,6-diaminopimeloyl-D-alanyl-D-alanine => Undecaprenyl-diphospho-N-acetylmuramoyl-(N-acetylglucosamine)-L-alanyl-D-glutamyl-meso-2,6-diaminopimeloyl-D-alanyl-D-alanine. Undecaprenyl-diphospho-N-acetylmuramoyl-L-alanyl-D-glutamyl-meso-2,6-diaminopimeloyl-D-alanyl-D-alanine + UDP-N-acetyl-alpha-D-glucosamine <=> Undecaprenyl-diphospho-N-acetylmuramoyl-(N-acetylglucosamine)-L-alanyl-D-glutamyl-meso-2,6-diaminopimeloyl-D-alanyl-D-alanine + UDP (R05032, EC 2.4.1.227). Catalysed by UDP-N-acetylglucosamine--N-acetylmuramyl-(pentapeptide) pyrophosphoryl-undecaprenol N-acetylglucosamine transferase: ABLAC_01610.
* UDP-N-acetyl-3-(1-carboxyvinyl)-D-glucosamine => UDP-N-acetylmuramate. UDP-N-acetylmuramate + NADP+ <=> UDP-N-acetyl-3-(1-carboxyvinyl)-D-glucosamine + NADPH + H+ (R03192, EC 1.3.1.98). Catalysed by UDP-N-acetylmuramate dehydrogenase: ABLAC_14780.
* D-Alanine <=> D-Alanyl-D-alanine. ATP + 2 D-Alanine <=> ADP + Orthophosphate + D-Alanyl-D-alanine (R01150, EC 6.3.2.4). Catalysed by D-alanine-D-alanine ligase: ABLAC_01630.
* trans,trans-Farnesyl diphosphate => di-trans,poly-cis-Undecaprenyl diphosphate. trans,trans-Farnesyl diphosphate + 8 Isopentenyl diphosphate <=> di-trans,poly-cis-Undecaprenyl diphosphate + 8 Diphosphate (R06447, EC 2.5.1.31). Catalysed by undecaprenyl diphosphate synthase: ABLAC_15930.
* di-trans,poly-cis-Undecaprenyl diphosphate => di-trans,poly-cis-Undecaprenyl phosphate. di-trans,poly-cis-Undecaprenyl diphosphate + H2O <=> di-trans,poly-cis-Undecaprenyl phosphate + Orthophosphate (R05627, EC 3.6.1.27). Catalysed by undecaprenyl-diphosphatase: ABLAC_07140; undecaprenyl-diphosphatase: ABLAC_32870, ABLAC_37720.

Other genes on the map:
* ABLAC_17580: monofunctional biosynthetic peptidoglycan transglycosylase [K03814; EC 2.4.99.28]
* ABLAC_03040: penicillin-binding protein, 1A family [K05366; EC 2.4.99.28, 3.4.16.4]
* ABLAC_12160: penicillin-binding protein 1B [K05365; EC 2.4.99.28, 3.4.16.4]
* ABLAC_17910: penicillin-binding protein 2 [K05515; EC 3.4.16.4]
* ABLAC_02980: penicillin-binding protein, transpeptidase domain protein [K03587; EC 3.4.16.4]
* ABLAC_09990: D-ala-D-ala-carboxypeptidase, penicillin-binding protein [K07258; EC 3.4.16.4]
* D-ala-D-ala-carboxypeptidase (ABLAC_10450): penicillin-binding protein 5 [K07258; EC 3.4.16.4]

The pathway described above: Peptidoglycan biosynthesis - Acinetobacter baumannii LAC-4
KEGG pathway abal00550
Class: Metabolism > Glycan biosynthesis and metabolism

Peptidoglycan is a macromolecule made of long aminosugar strands cross-linked by short peptides. It forms the cell wall in bacteria surrounding the cytoplasmic membrane. The glycan strands are typically comprised of repeating N-acetylglucosamine (GlcNAc) and N-acetylmuramic acid (MurNAc) disaccharides. Each MurNAc is linked to a peptide of three to five amino acid residues. Disaccharide subunits are first assembled on the cytoplasmic side of the bacterial membrane on a polyisoprenoid anchor (lipid I and II). Polymerization of disaccharide subunits by transglycosylases and cross-linking of glycan strands by transpeptidases occur on the other side of the membrane. Bacterial cell wall biosynthesis inhibitors form a major class of antibiotics.
